Cysteine and methionine metabolism in Neisseria gonorrhoeae (strain NCCP11945)
Subsystem of Path2Models BMID000000141723, a genome-scale metabolic model of Neisseria gonorrhoeae (strain NCCP11945). It holds 35 reactions and 39 genes.
The model assigns no subsystems; reactions are grouped by the KEGG pathway of their KEGG reaction, so a group may be only a fragment of its pathway. Arrows are two-way because the pipeline did not curate directions.

1. ATP:L-aspartate 4-phosphotransferase, EC 2.7.2.4
   ATP + L-aspartate(1-) <=> 4-phosphonato-L-aspartic acid(2-) + ADP  (intracellular)
   Genes: NGK_0840 or MetaCyc_GJ73_862_MONOMER
   KEGG R00480

2. L-Aspartate-4-semialdehyde:NADP+ oxidoreductase (phosphorylating), EC 1.2.1.11
   H(+) + 4-phosphonato-L-aspartic acid(2-) + NADPH <=> L-aspartate 4-semialdehyde + NADP(+) + phosphate  (intracellular)
   Genes: NGK_2243 or MetaCyc_GJ73_2295_MONOMER
   KEGG R02291

3. L-Homoserine:NAD+ oxidoreductase, EC 1.1.1.3
   H(+) + NADH(2-) + L-aspartate 4-semialdehyde <=> L-homoserine zwitterion + NAD(+)  (intracellular)
   Genes: NGK_1097
   KEGG R01773

4. L-homoserine:NADP+ oxidoreductase, EC 1.1.1.3
   H(+) + L-aspartate 4-semialdehyde + NADPH <=> L-homoserine zwitterion + NADP(+)  (intracellular)
   Genes: NGK_1097 or MetaCyc_GJ73_1121_MONOMER
   KEGG R01775

5. Acetyl-CoA:L-homoserine O-acetyltransferase, EC 2.3.1.31
   CoA + O-acetyl-L-homoserine zwitterion <=> acetyl-CoA(4-) + L-homoserine zwitterion  (intracellular)
   Genes: NGK_0866 or MetaCyc_GJ73_888_MONOMER
   KEGG R01776

6. acetyl-CoA:L-serine O-acetyltransferase, EC 2.3.1.30
   CoA + O-acetyl-L-serine zwitterion <=> acetyl-CoA(4-) + L-serine  (intracellular)
   Genes: NGK_1679 or MetaCyc_GJ73_1711_MONOMER
   KEGG R00586

7. L-Serine hydro-lyase, EC 4.3.1.17
   2-aminoacrylic acid + H2O <=> L-serine  (intracellular)
   Genes: NGK_2503
   KEGG R00590

8. L-serine hydro-lyase (adding homocysteine; L-cystathionine-forming), EC 4.2.1.22
   H2O + L-cystathionine dizwitterion <=> homocysteine zwitterion + L-serine  (intracellular)
   Genes: MetaCyc_GJ73_508_MONOMER
   KEGG R01290

9. O4-succinyl-L-homoserine:hydrogen sulfide S-(3-amino-3-carboxypropyl)transferase, EC 2.5.1.-, 2.5.1.48, 4.2.99.9
   O-succinyl-L-homoserinate(1-) + hydrogen sulfide <=> homocysteine zwitterion + succinate(2-)  (intracellular)
   Genes: NGK_2002
   KEGG R01288

10. L-cystathionine L-homocysteine-lyase (deaminating; pyruvate-forming), EC 4.4.1.8
   H2O + L-cystathionine dizwitterion <=> homocysteine zwitterion + NH4(+) + pyruvate  (intracellular)
   Genes: NGK_0546
   KEGG R01286

11. 5-Methyltetrahydropteroyltri-L-glutamate:L-homocysteine S-methyltransferase, EC 2.1.1.14
   homocysteine zwitterion + 5-methyltetrahydropteroyltri-L-glutamate(4-) <=> tetrahydropteroyltri-L-glutamate(4-) + L-methionine zwitterion  (intracellular)
   Genes: NGK_0871 or MetaCyc_GJ73_893_MONOMER
   KEGG R04405

12. R07396, EC 2.6.1.2, 2.6.1.42, 2.6.1.5, 2.6.1.57, 2.6.1.6, 2.6.1.73
   4-methylthio-2-oxobutanoate + L-glutamate <=> 2-oxoglutarate + L-methionine zwitterion  (intracellular)
   Genes: NGK_1554
   KEGG R07396

13. L-cysteate:2-oxoglutarate aminotransferase, EC 2.6.1.1
   2-oxoglutarate + L-cysteate(1-) <=> 3-sulfonatopyruvate(2-) + L-glutamate  (intracellular)
   Genes: NGK_1713
   KEGG R02433

14. (R)-2-hydroxyacid:NAD+ oxidoreductase, EC 1.1.1.-, 1.1.1.272, 1.1.1.337
   H(+) + NADH(2-) + 3-sulfonatopyruvate(2-) <=> (R)-3-sulfolactate + NAD(+)  (intracellular)
   KEGG R07136

15. 3-sulfino-L-alanine:2-oxoglutarate aminotransferase, EC 2.6.1.-, 2.6.1.1
   2-oxoglutarate + 3-sulfino-L-alanine <=> 3-sulfinyl-pyruvate + L-glutamate  (intracellular)
   Genes: NGK_1713
   KEGG R02619

16. L-Cysteine:2-oxoglutarate aminotransferase, EC 2.6.1.1, 2.6.1.3
   2-oxoglutarate + L-cysteine zwitterion <=> 3-mercaptopyruvate + L-glutamate  (intracellular)
   Genes: NGK_1713
   KEGG R00895

17. L-cysteine:2-oxoglutarate aminotransferase, EC 2.6.1.1
   2-oxoglutarate + L-cysteine zwitterion <=> 3-mercaptopyruvate + glutamate(1-)  (intracellular)
   Genes: NGK_1713
   KEGG R00896

18. ATP:L-methionine S-adenosyltransferase, EC 2.5.1.6
   H2O + ATP + L-methionine zwitterion <=> diphosphate(3-) + S-adenosyl-L-methionine + phosphate  (intracellular)
   Genes: NGK_0150 or MetaCyc_GJ73_152_MONOMER
   KEGG R00177

19. S-Adenosyl-L-methionine:DNA (cytosine-5-)-methyltransferase, EC 2.1.1.37
   H(+) + a DNA 5-methylcytosine + S-adenosyl-L-homocysteine <=> DNA-Cytosines + S-adenosyl-L-methionine  (intracellular)
   Genes: NGK_0307 or NGK_0450 or NGK_0522 or NGK_0932 or NGK_1230 or NGK_1961 or NGK_1962 or NGK_2249 or NGK_2366 or NGK_2479 or MetaCyc_GJ73_2471_MONOMER
   KEGG R04858

20. S-Adenosyl-L-methionine:L-homocysteine S-methyltransferase, EC 2.1.1.-, 2.1.1.10
   H(+) + S-adenosyl-L-homocysteine + L-methionine zwitterion <=> homocysteine zwitterion + S-adenosyl-L-methionine  (intracellular)
   Genes: NGK_0871 or MetaCyc_GJ73_893_MONOMER
   KEGG R00650

21. S-adenosyl-L-methionine carboxy-lyase [(5-deoxy-5-adenosyl)(3-aminopropyl)methylsulfonium-forming], EC 4.1.1.50
   H(+) + S-adenosyl-L-methionine <=> CO(2) + S-adenosylmethioninaminium  (intracellular)
   KEGG R00178

22. S-adenosylmethioninamine:putrescine 3-aminopropyltransferase, EC 2.5.1.16
   H(+) + spermidine(3+) + 5'-S-methyl-5'-thioadenosine <=> putrescine + S-adenosylmethioninaminium  (intracellular)
   Genes: NGK_0604 or MetaCyc_GJ73_618_MONOMER
   KEGG R01920

23. S-adenosylmethioninamine:spermidine 3-aminopropyltransferase, EC 2.5.1.16, 2.5.1.22
   H(+) + 5'-S-methyl-5'-thioadenosine + spermine(4+) <=> spermidine(3+) + S-adenosylmethioninaminium  (intracellular)
   Genes: NGK_0604
   KEGG R02869

24. S-(5-deoxy-D-ribos-5-yl)-L-homocysteine homocysteine-lyase [(4S)-4,5-dihydroxypentan-2,3-dione-forming], EC 4.4.1.21
   homocysteine zwitterion + (S)-4,5-dihydroxypentane-2,3-dione <=> S-(5-deoxy-D-ribos-5-yl)-L-homocysteine zwitterion  (intracellular)
   Genes: NGK_2568 or MetaCyc_GJ73_2641_MONOMER
   KEGG R01291

25. S-Adenosyl-L-homocysteine homocysteinylribohydrolase, EC 3.2.2.9
   adenine + S-(5-deoxy-D-ribos-5-yl)-L-homocysteine zwitterion <=> S-adenosyl-L-homocysteine + H2O  (intracellular)
   Genes: NGK_0502 or MetaCyc_GJ73_516_MONOMER
   KEGG R00194

26. 5-Methyltetrahydrofolate:L-homocysteine S-methyltransferase, EC 2.1.1.13, 2.1.1.14
   L-methionine zwitterion + (6S)-5,6,7,8-tetrahydrofolate <=> homocysteine zwitterion + 5-methyltetrahydrofolate(2-)  (intracellular)
   Genes: NGK_0871
   KEGG R00946

27. Trimethylaminoacetate:L-homosysteine S-methyltransferase, EC 2.1.1.5
   homocysteine zwitterion + betaine <=> N,N-dimethylglycine zwitterion + L-methionine zwitterion  (intracellular)
   Genes: NGK_0871
   KEGG R02821

28. L-Methionine:oxygen oxidoreductase (deaminating), EC 1.4.3.2
   H2O + dioxygen + L-methionine zwitterion <=> NH4(+) + hydrogen peroxide + 4-methylthio-2-oxobutanoate  (intracellular)
   Genes: NGK_1554
   KEGG R00648

29. L-Cystine L-Cysteine-lyase (deaminating), EC 4.4.1.1, 4.4.1.8
   H2O + L-cystine zwitterion <=> NH4(+) + pyruvate + 3-disulfanyl-L-alanine zwitterion  (intracellular)
   Genes: NGK_0546
   KEGG R02408

30. L-Cysteine hydrogen-sulfide-lyase (deaminating; pyruvate-forming), EC 4.1.99.1, 4.4.1.1, 4.4.1.8
   H2O + L-cysteine zwitterion <=> H(+) + NH4(+) + pyruvate + hydrogen sulfide  (intracellular)
   Genes: NGK_0546
   KEGG R00782

31. O3-acetyl-L-serine:hydrogen-sulfide 2-amino-2-carboxyethyltransferase, EC 2.5.1.47, 2.5.1.49, 2.5.1.65, 4.2.99.8
   acetate + L-cysteine zwitterion <=> O-acetyl-L-serine zwitterion + hydrogen sulfide  (intracellular)
   Genes: NGK_0494 or MetaCyc_GJ73_508_MONOMER
   KEGG R00897

32. O3-Acetyl-L-serine acetate-lyase (adding hydrogen sulfide), EC 2.5.1.47, 2.5.1.48
   H(+) + S-sulfo-L-cysteine + acetate <=> trioxidosulfanidosulfate(1-) + O-acetyl-L-serine zwitterion  (intracellular)
   Genes: MetaCyc_GJ73_508_MONOMER
   KEGG R03132

33. O-acetyl-L-homoserine:hydrogen sulfide S-(3-amino-3-carboxypropyl)transferase, EC 2.5.1.49, 4.2.99.10, 4.2.99.8
   O-acetyl-L-homoserine zwitterion + hydrogen sulfide <=> homocysteine zwitterion + acetate  (intracellular)
   Genes: MetaCyc_GJ73_2043_MONOMER
   KEGG R01287

34. L-cystathionine cysteine-lyase (deaminating; 2-oxobutanoate-forming), EC 4.4.1.1
   H2O + L-cystathionine dizwitterion <=> NH4(+) + 2-oxobutanoate + L-cysteine zwitterion  (intracellular)
   Genes: MetaCyc_GJ73_508_MONOMER
   KEGG R01001

35. Methylthioadenosine methylthioribohydrolase, EC 3.2.2.16, 3.2.2.9
   adenine + 5-S-methyl-5-thio-alpha-D-ribofuranose <=> 5'-S-methyl-5'-thioadenosine + H2O  (intracellular)
   Genes: NGK_0502
   KEGG R01401